A KEGG organism pathway
Organism: Lolium perenne (perennial ryegrass) (Eukaryotes > Plants > Monocots > Grass family) (part 5 of 14)
The steps and any description are KEGG's general ones. This genome's genes are matched to them by orthology.

[Reaction sequence 40]
2) Xanthosine 5'-phosphate <=> GMP. ATP + Xanthosine 5'-phosphate + Ammonia <=> AMP + Diphosphate + GMP (R01230, EC 6.3.5.2). Catalysed by GMP synthase (glutamine-hydrolysing): 127300975. Alternatively: ATP + Xanthosine 5'-phosphate + L-Glutamine + H2O <=> AMP + Diphosphate + GMP + L-Glutamate (R01231, EC 6.3.5.2). Catalysed by GMP synthase (glutamine-hydrolysing): 127300975.
3) GMP <=> GDP. ATP + GMP <=> ADP + GDP (R00332, EC 2.7.4.8). Catalysed by guanylate kinase: 127295389, 127295517, 127321463.
4) GDP <=> GTP. ATP + GDP <=> ADP + GTP (R00330, EC 2.7.4.6). Catalysed by nucleoside-diphosphate kinase: 127299331, 127309969, 127333745, 139835064.

[Reaction sequence 41]
1) UMP <=> UDP. ATP + UMP <=> ADP + UDP (R00158, EC 2.7.4.14, 2.7.4.22). Catalysed by uridylate kinase: 127346033; UMP-CMP kinase: 127317823, 127330994, 127332090, 127338265.
2) UDP <=> UTP. ATP + UDP <=> ADP + UTP (R00156, EC 2.7.4.6). Catalysed by nucleoside-diphosphate kinase: 127299331, 127309969, 127333745, 139835064.
3) UTP <=> CTP. ATP + UTP + Ammonia <=> ADP + Orthophosphate + CTP (R00571, EC 6.3.4.2). Catalysed by CTP synthase: 127299285, 127327730, 127327826, 127342950, 127343153. Alternatively: ATP + UTP + L-Glutamine + H2O <=> ADP + Orthophosphate + CTP + L-Glutamate (R00573, EC 6.3.4.2). Catalysed by CTP synthase: 127299285, 127327730, 127327826, 127342950, 127343153.
4) CTP <=> CDP. ATP + CDP <=> ADP + CTP (R00570, EC 2.7.4.6). Catalysed by nucleoside-diphosphate kinase: 127299331, 127309969, 127333745, 139835064.

[Reaction sequence 42]
1) L-Phenylalanine <=> trans-Cinnamate. Reaction R00697 (127307029, 127326489, 127335611, 127335613, 127335616, 127343773, 127343774, 127343775, 127344933, 127344934, 127344936, 139829733, 139829915, 139829917, 139832800, 127300268, 127307030), as in step 1 of reaction sequence 6.
2) trans-Cinnamate <=> 4-Coumarate. Reaction R02253 (127308266, 127333043, 127341127, 127344797), as in step 2 of reaction sequence 6.
3) 4-Coumarate <=> p-Coumaroyl-CoA. Reaction R01616 (127293894, 127293896, 127296751, 127306572, 127308048, 127311750, 127312277, 127318566, 127324191, 127329547, 127336710, 127336717, 127344997), as in step 4 of reaction sequence 6.
4) p-Coumaroyl-CoA <=> Naringenin chalcone. p-Coumaroyl-CoA + 3 Malonyl-CoA <=> Naringenin chalcone + 4 CoA + 3 CO2 (R01613, EC 2.3.1.74). Catalysed by chalcone synthase: 127292658, 127292660, 127292662, 127292664, 127294961.
5) Naringenin chalcone <=> Naringenin. Naringenin <=> Naringenin chalcone (R02446, EC 5.5.1.6). Catalysed by chalcone isomerase: 127292143, 127300065.

[Reaction sequence 43]
1) L-Tyrosine <=> 3-(4-Hydroxyphenyl)pyruvate. L-Tyrosine + 2-Oxoglutarate <=> 3-(4-Hydroxyphenyl)pyruvate + L-Glutamate (R00734, EC 2.6.1.1, 2.6.1.5, 2.6.1.9). Catalysed by aspartate aminotransferase, chloroplastic: 127305154; tyrosine aminotransferase: 127295420, 127305733, 127313798, 127317529; histidinol-phosphate aminotransferase: 127306471; aspartate aminotransferase, cytoplasmic: 127343967; aspartate aminotransferase, mitochondrial: 127314098, 127321011; bifunctional aspartate aminotransferase and glutamate/aspartate-prephenate aminotransferase: 127323909.
2) 3-(4-Hydroxyphenyl)pyruvate <=> Homogentisate. 3-(4-Hydroxyphenyl)pyruvate + Oxygen <=> Homogentisate + CO2 (R02521, EC 1.13.11.27). Catalysed by 4-hydroxyphenylpyruvate dioxygenase: 127307931, 127313009, 127329309, 127329523, 127337121.
3) Homogentisate <=> 4-Maleylacetoacetate. Homogentisate + Oxygen <=> 4-Maleylacetoacetate (R02519, EC 1.13.11.5). Catalysed by homogentisate 1,2-dioxygenase: 127311719.
4) 4-Maleylacetoacetate <=> 4-Fumarylacetoacetate (R03181, EC 5.2.1.2). Catalysed by maleylacetoacetate isomerase: 127299555, 127299557, 127299559, 127334448.
5) 4-Fumarylacetoacetate <=> Acetoacetate + Fumarate. Acetoacetate + Fumarate <=> 4-Fumarylacetoacetate + H2O (R01364, EC 3.7.1.2). Catalysed by fumarylacetoacetase: 127307591.

[Reaction sequence 44]
1) L-Aspartate <=> Iminoaspartate. L-Aspartate + Oxygen <=> Iminoaspartate + Hydrogen peroxide (R00481, EC 1.4.3.16). Catalysed by L-aspartate oxidase: 127308514.
2) Iminoaspartate <=> Quinolinate. Quinolinate + 2 H2O + Orthophosphate <=> Iminoaspartate + Glycerone phosphate (R04292, EC 2.5.1.72). Catalysed by quinolinate synthase: 127300718.
3) Quinolinate <=> Nicotinate D-ribonucleotide. Nicotinate D-ribonucleotide + Diphosphate + CO2 <=> Quinolinate + 5-Phospho-alpha-D-ribose 1-diphosphate (R03348, EC 2.4.2.19). Catalysed by nicotinate-nucleotide pyrophosphorylase (carboxylating): 127325890.
4) Nicotinate D-ribonucleotide <=> Deamino-NAD+. ATP + Nicotinate D-ribonucleotide <=> Diphosphate + Deamino-NAD+ (R03005, EC 2.7.7.1, 2.7.7.18). Catalysed by nicotinamide mononucleotide adenylyltransferase: 127305384.
5) Deamino-NAD+ <=> NAD+. ATP + Deamino-NAD+ + L-Glutamine + H2O <=> AMP + Diphosphate + NAD+ + L-Glutamate (R00257, EC 6.3.5.1). Catalysed by NAD+ synthase (glutamine-hydrolysing): 127332024.

[Reaction sequence 45]
1) L-Tyrosine <=> N-Hydroxy-L-tyrosine. L-Tyrosine + Oxygen + [Reduced NADPH---hemoprotein reductase] <=> N-Hydroxy-L-tyrosine + [Oxidized NADPH---hemoprotein reductase] + H2O (R00730, EC 1.14.14.36). Catalysed by tyrosine N-monooxygenase: 127306207, 127309770, 127338618, 127338620, 127344010, 127344055, 127344577.
2) N-Hydroxy-L-tyrosine <=> N,N-Dihydroxy-L-tyrosine. N-Hydroxy-L-tyrosine + Oxygen + [Reduced NADPH---hemoprotein reductase] <=> N,N-Dihydroxy-L-tyrosine + [Oxidized NADPH---hemoprotein reductase] + H2O (R04460, EC 1.14.14.36). Catalysed by tyrosine N-monooxygenase: 127306207, 127309770, 127338618, 127338620, 127344010, 127344055, 127344577.
3) N,N-Dihydroxy-L-tyrosine <=> (E)-4-Hydroxyphenylacetaldoxime. N,N-Dihydroxy-L-tyrosine <=> (E)-4-Hydroxyphenylacetaldehyde oxime + CO2 + H2O (R07190, EC 1.14.14.36). Catalysed by tyrosine N-monooxygenase: 127306207, 127309770, 127338618, 127338620, 127344010, 127344055, 127344577.
4) (E)-4-Hydroxyphenylacetaldoxime <=> (S)-4-Hydroxymandelonitrile. (E)-4-Hydroxyphenylacetaldehyde oxime + [Reduced NADPH---hemoprotein reductase] + Oxygen <=> (S)-4-Hydroxymandelonitrile + [Oxidized NADPH---hemoprotein reductase] + 2 H2O (R05728, EC 1.14.14.37). Catalysed by 4-hydroxyphenylacetaldehyde oxime monooxygenase: 127340064, 127344001, 127344576.
5) (S)-4-Hydroxymandelonitrile <=> Dhurrin. UDP-glucose + (S)-4-Hydroxymandelonitrile <=> UDP + Dhurrin (R04296, EC 2.4.1.85). Catalysed by cyanohydrin beta-glucosyltransferase: 127293136.

[Reaction sequence 46]
1) Pantothenate <=> D-4'-Phosphopantothenate. ATP + Pantothenate <=> ADP + D-4'-Phosphopantothenate (R03018, EC 2.7.1.33). Catalysed by type II pantothenate kinase: 127317792.
2) D-4'-Phosphopantothenate <=> (R)-4'-Phosphopantothenoyl-L-cysteine. ATP + D-4'-Phosphopantothenate + L-Cysteine <=> AMP + Diphosphate + (R)-4'-Phosphopantothenoyl-L-cysteine (R04230, EC 6.3.2.51). Catalysed by phosphopantothenate---cysteine ligase (ATP): 127326270, 127326448.
3) (R)-4'-Phosphopantothenoyl-L-cysteine <=> Pantetheine 4'-phosphate. (R)-4'-Phosphopantothenoyl-L-cysteine <=> Pantetheine 4'-phosphate + CO2 (R03269, EC 4.1.1.36). Catalysed by phosphopantothenoylcysteine decarboxylase: 127295368, 127317836, 127341846.
4) Pantetheine 4'-phosphate <=> Dephospho-CoA. ATP + Pantetheine 4'-phosphate <=> Diphosphate + Dephospho-CoA (R03035, EC 2.7.7.3). Catalysed by pantetheine-phosphate adenylyltransferase: 127308520, 127321999.
5) Dephospho-CoA <=> CoA. ATP + Dephospho-CoA <=> ADP + CoA (R00130, EC 2.7.1.24). Catalysed by dephospho-CoA kinase: 127334405, 127340767.

[Reaction sequence 47]
1) Pimeloyl-[acyl-carrier protein] <=> 8-Amino-7-oxononanoate. Pimeloyl-[acyl-carrier protein] + L-Alanine <=> 8-Amino-7-oxononanoate + Acyl-carrier protein + CO2 (R10124, EC 2.3.1.47). Catalysed by 8-amino-7-oxononanoate synthase: 127309626.
2) New starting compound: Pimeloyl-CoA <=> 8-Amino-7-oxononanoate. Pimeloyl-CoA + L-Alanine <=> 8-Amino-7-oxononanoate + CoA + CO2 (R03210, EC 2.3.1.47). Catalysed by 8-amino-7-oxononanoate synthase: 127309626.
3) 8-Amino-7-oxononanoate <=> 7,8-Diaminononanoate. S-Adenosyl-L-methionine + 8-Amino-7-oxononanoate <=> S-Adenosyl-4-methylthio-2-oxobutanoate + 7,8-Diaminononanoate (R03231, EC 2.6.1.62). Catalysed by bifunctional dethiobiotin synthetase / spermidine---8-amino-7-oxononanoate transaminase: 127301088.
4) 7,8-Diaminononanoate <=> Dethiobiotin. ATP + 7,8-Diaminononanoate + CO2 <=> ADP + Orthophosphate + Dethiobiotin (R03182, EC 6.3.3.3). Catalysed by bifunctional dethiobiotin synthetase / spermidine---8-amino-7-oxononanoate transaminase: 127301088.
5) Dethiobiotin <=> Biotin. Dethiobiotin + Sulfur donor + 2 S-Adenosyl-L-methionine + 2 e- + 2 H+ <=> Biotin + 2 L-Methionine + 2 5'-Deoxyadenosine (R01078, EC 2.8.1.6). Catalysed by biotin synthase: 127316515.

[Reaction sequence 48]
1) Palmitoyl-CoA <=> 3-Dehydrosphinganine. Palmitoyl-CoA + L-Serine <=> 3-Dehydrosphinganine + CoA + CO2 (R01281, EC 2.3.1.50). Catalysed by serine palmitoyltransferase: 127296213, 127345493, 127346159.
2) 3-Dehydrosphinganine <=> Sphinganine. Sphinganine + NADP+ <=> 3-Dehydrosphinganine + NADPH + H+ (R02978, EC 1.1.1.102). Catalysed by 3-dehydrosphinganine reductase: 127306534.
3) Sphinganine <=> Dihydroceramide. Acyl-CoA + Sphinganine <=> CoA + Dihydroceramide (R06517, EC 2.3.1.291, 2.3.1.297). Catalysed by very-long-chain ceramide synthase: 127295695, 127301185, 127306302, 127326432; ceramide synthase: 127296125.
4) Dihydroceramide <=> N-Acylsphingosine. Dihydroceramide + 2 Ferrocytochrome b5 + Oxygen + 2 H+ <=> N-Acylsphingosine + 2 Ferricytochrome b5 + 2 H2O (R06519, EC 1.14.19.17). Catalysed by sphingolipid 4-desaturase/C4-monooxygenase: 127335701.
5) N-Acylsphingosine <=> Sphingosine. N-Acylsphingosine + H2O <=> Fatty acid + Sphingosine (R01494, EC 3.5.1.23). Catalysed by neutral ceramidase: 127343011.

[Reaction sequence 49]
1) (Glc)3 (GlcNAc)2 (Man)9 (Asn)1 <=> (Glc)2 (GlcNAc)2 (Man)9 (Asn)1. H2O + G00009 <=> beta-D-Glucose + G00171 (R05979, EC 3.2.1.106). Catalysed by mannosyl-oligosaccharide glucosidase: 127345410.
2) (Glc)2 (GlcNAc)2 (Man)9 (Asn)1 <=> (Glc)1 (GlcNAc)2 (Man)9 (Asn)1. H2O + G00171 <=> D-Glucose + G00010 (R05980, EC 3.2.1.207). Catalysed by mannosyl-oligosaccharide alpha-1,3-glucosidase: 127296479.
3) (Glc)1 (GlcNAc)2 (Man)9 (Asn)1 <=> (GlcNAc)2 (Man)9 (Asn)1. H2O + G00010 <=> D-Glucose + G00011 (R05981, EC 3.2.1.207). Catalysed by mannosyl-oligosaccharide alpha-1,3-glucosidase: 127296479.
4) (GlcNAc)2 (Man)9 (Asn)1 <=> (GlcNAc)2 (Man)8 (Asn)1. H2O + G00011 <=> D-Mannose + G10694 (R06722, EC 3.2.1.209). Catalysed by endoplasmic reticulum Man9GlcNAc2 1,2-alpha-mannosidase: 127296019.
5) (GlcNAc)2 (Man)8 (Asn)1 <=> (GlcNAc)2 (Man)5 (Asn)1. G10694 + 3 H2O <=> G00012 + 3 D-Mannose (R12479, EC 3.2.1.113). Catalysed by mannosyl-oligosaccharide alpha-1,2-mannosidase: 127336312.

[Reaction sequence 50]
1) D-Glucose 1-phosphate <=> UDP-glucose. UTP + D-Glucose 1-phosphate <=> Diphosphate + UDP-glucose (R00289, EC 2.7.7.64, 2.7.7.9). Catalysed by UTP--glucose-1-phosphate uridylyltransferase: 127308797, 127325905; UDP-sugar pyrophosphorylase: 127312522, 127324064; UTP---glucose-1-phosphate uridylyltransferase: 127319946.
2) UDP-glucose <=> Amylose. UDP-glucose + Amylose <=> UDP + Amylose (R00292, EC 2.4.1.242). Catalysed by granule-bound starch synthase: 127311452, 127331600.
3) From the substrate of step 1: D-Glucose 1-phosphate <=> ADP-glucose. ATP + D-Glucose 1-phosphate <=> Diphosphate + ADP-glucose (R00948, EC 2.7.7.27). Catalysed by glucose-1-phosphate adenylyltransferase: 127292976, 127300597, 127300945, 127327761.
4) ADP-glucose <=> Amylose. ADP-glucose + Amylose <=> ADP + Amylose (R02421, EC 2.4.1.21, 2.4.1.242). Catalysed by starch synthase: 127304502, 127306106, 127311211, 127314619, 127317557, 127325816, 127336020; granule-bound starch synthase: 127311452, 127331600.
5) Amylose <=> Starch (R02110, EC 2.4.1.18). Catalysed by 1,4-alpha-glucan branching enzyme: 127313388, 127313737, 127319514, 127334697.

[Reaction sequence 51]
1) GTP <=> (8S)-3',8-Cyclo-7,8-dihydroguanosine 5'-triphosphate. GTP + S-Adenosyl-L-methionine + Reduced acceptor <=> (8S)-3',8-Cyclo-7,8-dihydroguanosine 5'-triphosphate + 5'-Deoxyadenosine + L-Methionine + Acceptor (R09394, EC 4.1.99.22). Catalysed by GTP 3',8-cyclase: 127307066.
2) (8S)-3',8-Cyclo-7,8-dihydroguanosine 5'-triphosphate <=> Precursor Z. (8S)-3',8-Cyclo-7,8-dihydroguanosine 5'-triphosphate + H2O <=> Precursor Z + Diphosphate (R11372, EC 4.6.1.17). Catalysed by cyclic pyranopterin monophosphate synthase: 127335122.
3) Precursor Z <=> Molybdopterin. Precursor Z + 2 Thiocarboxy-[sulfur-carrier protein] <=> Molybdopterin + 2 Sulfur-carrier protein (R09395, EC 2.8.1.12). Catalysed by molybdopterin synthase catalytic subunit: 127301151.
4) Molybdopterin <=> Adenylated molybdopterin. ATP + Molybdopterin <=> Diphosphate + Adenylated molybdopterin (R09726, EC 2.7.7.75). Catalysed by gephyrin: 127336799.
5) Adenylated molybdopterin <=> Molybdoenzyme molybdenum cofactor. Adenylated molybdopterin + Molybdate <=> Molybdoenzyme molybdenum cofactor + AMP + H2O (R09735, EC 2.10.1.1). Catalysed by gephyrin: 127336799.

[Reaction sequence 52]
1) IMP <=> N6-(1,2-Dicarboxyethyl)-AMP. GTP + IMP + L-Aspartate <=> GDP + Orthophosphate + N6-(1,2-Dicarboxyethyl)-AMP (R01135, EC 6.3.4.4). Catalysed by adenylosuccinate synthase: 127293309, 127296929.
2) N6-(1,2-Dicarboxyethyl)-AMP <=> AMP. N6-(1,2-Dicarboxyethyl)-AMP <=> Fumarate + AMP (R01083, EC 4.3.2.2). Catalysed by adenylosuccinate lyase: 127295553.
3) AMP <=> ADP. ATP + AMP <=> 2 ADP (R00127, EC 2.7.4.3). Catalysed by adenylate kinase: 127297209, 127299546, 127300982, 127313028, 127314211, 127314342, 127337228; adenylate kinase: 127298933, 127298938.
4) ADP <=> ATP. ATP + NDP <=> ADP + Nucleoside triphosphate (R00331, EC 2.7.4.6). Catalysed by nucleoside-diphosphate kinase: 127299331, 127309969, 127333745, 139835064.

[Reaction sequence 53]
1) Tetrahydrofolate <=> 5,10-Methylenetetrahydrofolate. Reaction R00945 (127293668, 127295011, 127327809, 127344183, 127345899), as in step 6 of reaction sequence 15.
2) 5,10-Methylenetetrahydrofolate <=> 5,10-Methenyltetrahydrofolate. 5,10-Methylenetetrahydrofolate + NADP+ <=> 5,10-Methenyltetrahydrofolate + NADPH (R01220, EC 1.5.1.5). Catalysed by methylenetetrahydrofolate dehydrogenase (NADP+) / methenyltetrahydrofolate cyclohydrolase: 127300677, 127308682, 127348419.
3) 5,10-Methenyltetrahydrofolate <=> 10-Formyltetrahydrofolate. 5,10-Methenyltetrahydrofolate + H2O <=> 10-Formyltetrahydrofolate + H+ (R01655, EC 3.5.4.9). Catalysed by methylenetetrahydrofolate dehydrogenase (NADP+) / methenyltetrahydrofolate cyclohydrolase: 127300677, 127308682, 127348419.
4) 10-Formyltetrahydrofolate <=> Tetrahydrofolate. Tetrahydrofolate + Formate + ATP <=> ADP + Orthophosphate + 10-Formyltetrahydrofolate (R00943, EC 6.3.4.3). Catalysed by formate--tetrahydrofolate ligase: 127301773.

[Reaction sequence 54]
1) 9'-cis-Neoxanthin <=> Xanthoxin. 9'-cis-Neoxanthin + Oxygen <=> Xanthoxin + C25-Allenic-apo-aldehyde (R06952, EC 1.13.11.51). Catalysed by 9-cis-epoxycarotenoid dioxygenase: 127293692, 127298549, 127306520, 127333810.
2) New starting compound: 9-cis-Violaxanthin <=> Xanthoxin. 9-cis-Violaxanthin + Oxygen <=> Xanthoxin + C25-Epoxy-apo-aldehyde (R06953, EC 1.13.11.51). Catalysed by 9-cis-epoxycarotenoid dioxygenase: 127293692, 127298549, 127306520, 127333810.
3) Xanthoxin <=> Abscisic aldehyde. Xanthoxin + NAD+ <=> Abscisic aldehyde + NADH + H+ (R06954, EC 1.1.1.288). Catalysed by xanthoxin dehydrogenase: 127292200.
4) Abscisic aldehyde <=> Abscisate. Abscisic aldehyde + H2O + Oxygen <=> Abscisate + Hydrogen peroxide (R06957, EC 1.2.3.14). Catalysed by abscisic-aldehyde oxidase: 127299131, 127333881.

[Reaction sequence 55]
1) Phosphoenolpyruvate <=> Oxaloacetate. Reaction R00345 (127300633, 127313955, 127320969, 127340731, 127341737, 127343950), as in step 1 of reaction sequence 37.
2) Oxaloacetate <=> (S)-Malate. (S)-Malate + NADP+ <=> Oxaloacetate + NADPH + H+ (R00343, EC 1.1.1.82). Catalysed by malate dehydrogenase (NADP+): 127315407.
3) (S)-Malate <=> Pyruvate + CO2. (S)-Malate + NADP+ <=> Pyruvate + CO2 + NADPH + H+ (R00216, EC 1.1.1.40). Catalysed by malate dehydrogenase (oxaloacetate-decarboxylating)(NADP+): 127295266, 127341531, 127343641, 127343810.
4) Pyruvate <=> Phosphoenolpyruvate. Reaction R00206 (127314555), as in step 8 of reaction sequence 37.

[Reaction sequence 56]
1) Glycine + Lipoylprotein <=> [Protein]-S8-aminomethyldihydrolipoyllysine + CO2 (R03425, EC 1.4.4.2). Catalysed by glycine cleavage system P protein (glycine dehydrogenase): 127343572.
2) [Protein]-S8-aminomethyldihydrolipoyllysine + Tetrahydrofolate <=> Dihydrolipoylprotein + 5,10-Methylenetetrahydrofolate + Ammonia (R04125, EC 2.1.2.10). Catalysed by glycine cleavage system T protein (aminomethyltransferase): 127337074.
3) Dihydrolipoylprotein <=> Lipoylprotein. Dihydrolipoylprotein + NAD+ <=> Lipoylprotein + NADH + H+ (R03815, EC 1.8.1.4). Catalysed by dihydrolipoyl dehydrogenase: 127291795, 127292417, 127326972, 127327076.
4) From the substrate of step 2: Glycine + Tetrahydrofolate <=> Ammonia + 5,10-Methylenetetrahydrofolate. Reaction R01221 (127343572, 127291795, 127292417, 127326972, 127327076, 127337074, 127305771, 127308002), as in step 10 of reaction sequence 15.

[Reaction sequence 57]
1) 3-Methyl-2-oxobutanoic acid + Acetyl-CoA <=> alpha-Isopropylmalate. alpha-Isopropylmalate + CoA <=> Acetyl-CoA + 3-Methyl-2-oxobutanoic acid + H2O (R01213, EC 2.3.3.13). Catalysed by 2-isopropylmalate synthase: 127302660.
2) alpha-Isopropylmalate => (2R,3S)-3-Isopropylmalate. alpha-Isopropylmalate <=> 2-Isopropylmaleate + H2O (R03968, EC 4.2.1.33). Catalysed by 3-isopropylmalate/(R)-2-methylmalate dehydratase large subunit: 127308619; 3-isopropylmalate/(R)-2-methylmalate dehydratase small subunit: 127306823. Then: (2R,3S)-3-Isopropylmalate <=> 2-Isopropylmaleate + H2O (R04001, EC 4.2.1.33). Catalysed by 3-isopropylmalate/(R)-2-methylmalate dehydratase large subunit: 127308619; 3-isopropylmalate/(R)-2-methylmalate dehydratase small subunit: 127306823.
3) (2R,3S)-3-Isopropylmalate <=> 4-Methyl-2-oxopentanoate. (2R,3S)-3-Isopropylmalate + NAD+ <=> (2S)-2-Isopropyl-3-oxosuccinate + NADH + H+ (R04426, EC 1.1.1.85). Catalysed by 3-isopropylmalate dehydrogenase: 127336645, 127340696. Then: 4-Methyl-2-oxopentanoate + CO2 <=> (2S)-2-Isopropyl-3-oxosuccinate (R01652). Non-enzymatic.

[Reaction sequence 58 (genes listed for only part of it)]
1) Acetyl-CoA <=> Malonyl-CoA. ATP + Acetyl-CoA + HCO3- <=> ADP + Orthophosphate + Malonyl-CoA (R00742, EC 6.4.1.2). Catalysed by acetyl-CoA carboxylase / biotin carboxylase 1: 127325954, 127331194.
2) Malonyl-CoA <=> Malonyl-[acyl-carrier protein]. Malonyl-CoA + Acyl-carrier protein <=> CoA + Malonyl-[acyl-carrier protein] (R01626, EC 2.3.1.39). Catalysed by [acyl-carrier-protein] S-malonyltransferase: 127295759.
3) From the substrate of step 1: Acetyl-CoA <=> Acetyl-[acyl-carrier protein]. Reaction R01624. No gene is listed for this step.
4) Acetyl-[acyl-carrier protein] + Malonyl-[acyl-carrier protein] <=> Acetoacetyl-[acp]. Reaction R04355 (127307590, 127317848, 127331814, 127332425, 127332670, 127335000), as in step 1 of reaction sequence 1.
* Alternative to steps 3-4: Acetyl-CoA + Malonyl-[acyl-carrier protein] <=> Acetoacetyl-[acp]. Acetyl-CoA + Malonyl-[acyl-carrier protein] <=> Acetoacetyl-[acp] + CoA + CO2 (R10707, EC 2.3.1.180). Catalysed by 3-oxoacyl-[acyl-carrier-protein] synthase III: 127336943.

[Reaction sequence 59]
1) sn-Glycerol 3-phosphate <=> 1-Acyl-sn-glycerol 3-phosphate. sn-Glycerol 3-phosphate + Acyl-CoA <=> 1-Acyl-sn-glycerol 3-phosphate + CoA (R00851, EC 2.3.1.15). Catalysed by glycerol-3-phosphate O-acyltransferase: 127312643; glycerol-3-phosphate O-acyltransferase 3/4: 127297440, 127333253; glycerol-3-phosphate acyltransferase: 127291949, 127293529, 127294577, 127299244, 127305806, 127308843, 127321960, 127330511, 127341610, 127342719, 127343043, 127343051, 127344406, 139829668, 139829919.
2) 1-Acyl-sn-glycerol 3-phosphate <=> Phosphatidate. Phosphatidate + CoA <=> 1-Acyl-sn-glycerol 3-phosphate + Acyl-CoA (R02241, EC 2.3.1.51). Catalysed by 1-acyl-sn-glycerol-3-phosphate acyltransferase: 127302525; lysocardiolipin and lysophospholipid acyltransferase: 127318593, 127327288; lysophospholipid acyltransferase: 127306691; lysophosphatidic acid acyltransferase / lysophosphatidylinositol acyltransferase: 127295379, 127299436; TAG lipase / steryl ester hydrolase / phospholipase A2 / LPA acyltransferase: 127336270, 127343989.
3) Phosphatidate <=> 1,2-Diacyl-sn-glycerol. Phosphatidate + H2O <=> 1,2-Diacyl-sn-glycerol + Orthophosphate (R02239, EC 3.1.3.4). Catalysed by phosphatidate phosphatase LPIN: 127295316, 127321157.
4) 1,2-Diacyl-sn-glycerol <=> Triacylglycerol. Triacylglycerol + CoA <=> 1,2-Diacyl-sn-glycerol + Acyl-CoA (R02251, EC 2.3.1.20). Catalysed by diacylglycerol O-acyltransferase 1: 127295532, 127313203; diacylglycerol O-acyltransferase 2, plant: 127306432, 127317083; diacylglycerol O-acyltransferase 3, plant: 127346759; diacylglycerol/phytol O-acyltransferase: 127302357, 127327029.

[Reaction sequence 60]
1) Octanoyl-[acp] <=> [Lipoyl-carrier protein E2]-N6-octanoyl-L-lysine. Octanoyl-[acp] + Lipoyl-carrier protein E2 <=> [Lipoyl-carrier protein E2]-N6-octanoyl-L-lysine + Acyl-carrier protein (R12427, EC 2.3.1.181). Catalysed by lipoyl(octanoyl) transferase: 127303199, 127342394.
2) [Lipoyl-carrier protein E2]-N6-octanoyl-L-lysine <=> Enzyme N6-(dihydrolipoyl)lysine. [Lipoyl-carrier protein E2]-N6-octanoyl-L-lysine + [Fe-S] cluster scaffold protein carrying a [4Fe-4S]2+ cluster + 2 S-Adenosyl-L-methionine + 2 Reduced [2Fe-2S] ferredoxin + 8 H+ <=> Enzyme N6-(dihydrolipoyl)lysine + [Fe-S] cluster scaffold protein + 2 Hydrogen sulfide + 4 Fe2+ + 2 L-Methionine + 2 5'-Deoxyadenosine + 2 Oxidized [2Fe-2S] ferredoxin (R12423, EC 2.8.1.8). Catalysed by lipoyl synthase: 127327226, 127335088, 127344523.
3) From the substrate of step 1: Octanoyl-[acp] <=> [Glycine cleavage system H]-N6-octanoyl-L-lysine. Octanoyl-[acp] + Glycine cleavage system H <=> [Glycine cleavage system H]-N6-octanoyl-L-lysine + Acyl-carrier protein (R12428, EC 2.3.1.181). Catalysed by lipoyl(octanoyl) transferase: 127303199, 127342394; lipoyl(octanoyl) transferase 2: 127295506, 127347656.
4) [Glycine cleavage system H]-N6-octanoyl-L-lysine <=> Dihydrolipoylprotein. [Glycine cleavage system H]-N6-octanoyl-L-lysine + [Fe-S] cluster scaffold protein carrying a [4Fe-4S]2+ cluster + 2 S-Adenosyl-L-methionine + 2 Reduced [2Fe-2S] ferredoxin + 8 H+ <=> Dihydrolipoylprotein + [Fe-S] cluster scaffold protein + 2 Hydrogen sulfide + 4 Fe2+ + 2 L-Methionine + 2 5'-Deoxyadenosine + 2 Oxidized [2Fe-2S] ferredoxin (R12424, EC 2.8.1.8). Catalysed by lipoyl synthase: 127327226, 127335088, 127344523.

[Reaction sequence 61]
1) D-Fructose 6-phosphate <=> D-Glucosamine 6-phosphate. L-Glutamine + D-Fructose 6-phosphate <=> L-Glutamate + D-Glucosamine 6-phosphate (R00768, EC 2.6.1.16). Catalysed by glutamine---fructose-6-phosphate transaminase (isomerizing): 127299955, 127307379.
2) D-Glucosamine 6-phosphate <=> N-Acetyl-D-glucosamine 6-phosphate. Acetyl-CoA + D-Glucosamine 6-phosphate <=> CoA + N-Acetyl-D-glucosamine 6-phosphate (R02058, EC 2.3.1.4). Catalysed by glucosamine-phosphate N-acetyltransferase: 127302089, 127302090, 127302092, 127302093, 127306406.
3) N-Acetyl-D-glucosamine 6-phosphate <=> N-Acetyl-alpha-D-glucosamine 1-phosphate (R08193, EC 5.4.2.3). Catalysed by phosphoacetylglucosamine mutase: 127322074.
4) N-Acetyl-alpha-D-glucosamine 1-phosphate <=> UDP-N-acetyl-alpha-D-glucosamine. UTP + N-Acetyl-alpha-D-glucosamine 1-phosphate <=> Diphosphate + UDP-N-acetyl-alpha-D-glucosamine (R00416, EC 2.7.7.23). Catalysed by UDP-N-acetylglucosamine/UDP-N-acetylgalactosamine diphosphorylase: 127314567, 127336207.

[Reaction sequence 62]
1) Chorismate <=> Prephenate (R01715, EC 5.4.99.5). Catalysed by chorismate mutase: 127308092, 127318576, 127343705, 139833119.
2) Prephenate <=> L-Arogenate. Oxaloacetate + L-Arogenate <=> L-Aspartate + Prephenate (R01731, EC 2.6.1.78). Catalysed by bifunctional aspartate aminotransferase and glutamate/aspartate-prephenate aminotransferase: 127323909. Alternatively: L-Arogenate + 2-Oxoglutarate <=> Prephenate + L-Glutamate (R07276, EC 2.6.1.79). Catalysed by bifunctional aspartate aminotransferase and glutamate/aspartate-prephenate aminotransferase: 127323909.
3) L-Arogenate <=> L-Phenylalanine. L-Arogenate <=> L-Phenylalanine + H2O + CO2 (R00691, EC 4.2.1.51, 4.2.1.91). Catalysed by arogenate/prephenate dehydratase: 127295871, 127303047, 127306838, 127331265, 127331327, 127334681, 127334683, 127334686.

[Reaction sequence 63]
1) L-Ornithine <=> L-Glutamate 5-semialdehyde. L-Ornithine + 2-Oxoglutarate <=> L-Glutamate 5-semialdehyde + L-Glutamate (R00667, EC 2.6.1.13). Catalysed by ornithine--oxo-acid transaminase: 127293703.
2) L-Glutamate 5-semialdehyde <=> (S)-1-Pyrroline-5-carboxylate. L-Glutamate 5-semialdehyde <=> (S)-1-Pyrroline-5-carboxylate + H2O (R03314). Non-enzymatic.
3) (S)-1-Pyrroline-5-carboxylate <=> L-Proline. L-Proline + NAD+ <=> (S)-1-Pyrroline-5-carboxylate + NADH + H+ (R01248, EC 1.5.1.2). Catalysed by pyrroline-5-carboxylate reductase: 127345738. Alternatively: L-Proline + NADP+ <=> (S)-1-Pyrroline-5-carboxylate + NADPH + H+ (R01251, EC 1.5.1.2). Catalysed by pyrroline-5-carboxylate reductase: 127345738.
4) L-Proline <=> (S)-1-Pyrroline-5-carboxylate. L-Proline + Quinone <=> (S)-1-Pyrroline-5-carboxylate + Hydroquinone (R01253, EC 1.5.5.2). Catalysed by proline dehydrogenase: 127308563.

[Reaction sequence 64]
1) 5-(2-Hydroxyethyl)-4-methylthiazole <=> 4-Methyl-5-(2-phosphooxyethyl)thiazole. ATP + 5-(2-Hydroxyethyl)-4-methylthiazole <=> ADP + 4-Methyl-5-(2-phosphooxyethyl)thiazole (R04448, EC 2.7.1.50). Catalysed by hydroxyethylthiazole kinase: 127334618.
2) New starting compound: 4-Amino-5-hydroxymethyl-2-methylpyrimidine <=> 4-Amino-2-methyl-5-(phosphooxymethyl)pyrimidine. ATP + 4-Amino-5-hydroxymethyl-2-methylpyrimidine <=> ADP + 4-Amino-2-methyl-5-(phosphooxymethyl)pyrimidine (R03471, EC 2.7.1.49). Catalysed by hydroxymethylpyrimidine kinase / phosphomethylpyrimidine kinase / thiamine-phosphate diphosphorylase: 127299606.
3) 4-Amino-2-methyl-5-(phosphooxymethyl)pyrimidine <=> 4-Amino-5-hydroxymethyl-2-methylpyrimidine diphosphate. Reaction R04509 (127299606), as in step 4 of reaction sequence 39.
4) 4-Amino-5-hydroxymethyl-2-methylpyrimidine diphosphate + 4-Methyl-5-(2-phosphooxyethyl)thiazole <=> Thiamin monophosphate. 4-Amino-5-hydroxymethyl-2-methylpyrimidine diphosphate + 4-Methyl-5-(2-phosphooxyethyl)thiazole <=> Diphosphate + Thiamin monophosphate (R03223, EC 2.5.1.3). Catalysed by hydroxymethylpyrimidine kinase / phosphomethylpyrimidine kinase / thiamine-phosphate diphosphorylase: 127299606.

[Reaction sequence 65]
1) L-Tryptophan <=> Tryptamine. L-Tryptophan <=> Tryptamine + CO2 (R00685, EC 4.1.1.105, 4.1.1.28). Catalysed by aromatic-L-amino-acid/L-tryptophan decarboxylase: 127307779, 127314475, 127314479, 127314480, 127314481, 127320993, 127333114, 127333506.
2) Tryptamine <=> Serotonin. Tryptamine + [Reduced NADPH---hemoprotein reductase] + Oxygen <=> Serotonin + [Oxidized NADPH---hemoprotein reductase] + H2O (R12659, EC 1.14.14.186). Catalysed by tryptamine 5-hydroxylase: 127298490.
3) Serotonin <=> N-Acetylserotonin. Acetyl-CoA + Serotonin <=> CoA + N-Acetylserotonin (R02911, EC 2.3.1.87). Catalysed by aralkylamine N-acetyltransferase: 127313597, 127318898.
4) N-Acetylserotonin <=> Melatonin. S-Adenosyl-L-methionine + N-Acetylserotonin <=> S-Adenosyl-L-homocysteine + Melatonin (R03130, EC 2.1.1.4). Catalysed by caffeic acid 3-O-methyltransferase / acetylserotonin O-methyltransferase / flavone 3'-O-methyltransferase: 127314881; acetylserotonin O-methyltransferase, plant: 127327476, 127336650.

[Reaction sequence 66]
1) Lycopene <=> delta-Carotene (R06963, EC 5.5.1.18). Catalysed by lycopene epsilon-cyclase: 127342743.
2) delta-Carotene <=> alpha-Carotene (R06962, EC 5.5.1.19). Catalysed by lycopene beta-cyclase: 127308206.
3) alpha-Carotene <=> Zeinoxanthin. alpha-Carotene + 2 Reduced ferredoxin + H+ + Oxygen <=> Zeinoxanthin + 2 Oxidized ferredoxin + H2O (R07530, EC 1.14.15.24, 1.14.-.-). Catalysed by beta-carotene 3-hydroxylase: 127297279, 127336447; beta-ring hydroxylase: 127305335.

This pathway is Metabolic pathways - Lolium perenne (perennial ryegrass).
KEGG pathway lper01100
